SRR9206022.asm1 (Gibbons-Lab/2021_microbiome_course_data): Pyrimidine metabolism
Organism: an organism or community that the file does not name
21 reactions and 9 genes.
The model file names no subsystems; reactions are grouped by the subsystem or pathway that their identifiers have in BiGG, VMH, KEGG or MetaCyc, so a group may be only a fragment of its pathway.

1. DATP:cytidine 5'-phosphotransferase, EC 2.7.1.48
   Cytidine + DATP -> CMP + DADP + H+  (cytosol)
   Genes: k141_326_42

2. DATP:uridine 5'-phosphotransferase, EC 2.7.1.48
   DATP + Uridine -> DADP + H+ + UMP  (cytosol)
   Genes: k141_326_42

3. DCMP deaminase, EC 3.5.4.12
   DCMP + H2O + H+ -> DUMP + Ammonium  (cytosol)
   Genes: k141_575_20 or k141_917_31

4. Thymidylate synthase (FAD dependent), EC 2.1.1.148
   DUMP + H+ + 5,10-Methylenetetrahydrofolate + NADPH -> DTMP + NADP+ + 5,6,7,8-Tetrahydrofolate  (cytosol)
   Genes: k141_951_4

5. DGTP:cytidine 5'-phosphotransferase, EC 2.7.1.48
   Cytidine + DGTP -> CMP + DGDP + H+  (cytosol)
   Genes: k141_326_42

6. DGTP:uridine 5'-phosphotransferase, EC 2.7.1.48
   DGTP + Uridine -> DGDP + H+ + UMP  (cytosol)
   Genes: k141_326_42

7. Dihydropyrimidinase, EC 3.5.2.2
   5,6-dihydrouracil + H2O -> N-Carbamoyl-beta-alanine + H+  (cytosol)
   Genes: k141_1042_4

8. Beta-ureidopropionase, EC 3.5.1.6
   N-Carbamoyl-beta-alanine + H2O + 2 H+ -> Beta-Alanine + CO2 + Ammonium  (cytosol)
   Genes: k141_819_11

9. DTTP:cytidine 5'-phosphotransferase, EC 2.7.1.48
   Cytidine + DTTP -> CMP + DTDP + H+  (cytosol)
   Genes: k141_326_42

10. DTTP:uridine 5'-phosphotransferase, EC 2.7.1.48
   DTTP + Uridine -> DTDP + H+ + UMP  (cytosol)
   Genes: k141_326_42

11. RNTR3_2
   CTP + Reduced FMN -> DCTP + FMN C17H19N4O9P + H2O  (cytosol)
   Genes: k141_853_49

12. DCTP:cytidine 5'-phosphotransferase, EC 2.7.1.48
   Cytidine + DCTP -> CMP + DCDP + H+  (cytosol)
   Genes: k141_326_42

13. DCTP:uridine 5'-phosphotransferase, EC 2.7.1.48
   DCTP + Uridine -> DCDP + H+ + UMP  (cytosol)
   Genes: k141_326_42

14. RNTR4_2
   Reduced FMN + UTP -> DUTP + FMN C17H19N4O9P + H2O  (cytosol)
   Genes: k141_853_49

15. DUTP:cytidine 5'-phosphotransferase, EC 2.7.1.48
   Cytidine + DUTP <-> CMP + DUDP + H+  (cytosol)
   Genes: k141_326_42

16. DUTP:uridine 5'-phosphotransferase, EC 2.7.1.48
   DUTP + Uridine -> DUDP + H+ + UMP  (cytosol)
   Genes: k141_326_42

17. UTP:cytidine 5'-phosphotransferase, EC 2.7.1.48
   Cytidine + UTP -> CMP + H+ + UDP  (cytosol)
   Genes: k141_326_42

18. UTP:uridine 5'-phosphotransferase, EC 2.7.1.48
   Uridine + UTP -> H+ + UDP + UMP  (cytosol)
   Genes: k141_326_42

19. ITP:cytidine 5'-phosphotransferase, EC 2.7.1.48
   Cytidine + ITP -> CMP + H+ + IDP  (cytosol)
   Genes: k141_1042_59 or k141_326_42

20. Pyruvate kinase(5), EC 2.7.1.40
   H+ + IDP + Phosphoenolpyruvate -> ITP + Pyruvate  (cytosol)
   Genes: k141_275_34

21. Uridine kinase (ITP:Uridine), EC 2.7.1.48
   ITP + Uridine -> H+ + IDP + UMP  (cytosol)
   Genes: k141_1042_59 or k141_326_42

Genes: k141_819_11, k141_326_42, k141_575_20, k141_917_31, k141_1042_4, k141_1042_59, k141_275_34, k141_853_49, k141_951_4